Cardiolipin Biosynthesis CL(16:1(9Z)/14:0/18:2(9Z,12Z)/18:4(6Z,9Z,12Z,15Z)) (SMP0209414)

Organism: Homo sapiens
Category: Metabolite Pathway / Metabolic

Summary
Cardiolipin (CL) is an important component of the inner mitochondrial membrane where it constitutes about 20% of the total lipid composition. It is essential for the optimal function of numerous enzymes that are involved in mitochondrial energy metabolism (Wikipedia). Cardiolipin biosynthesis occurs mainly in the mitochondria, but there also exists an alternative synthesis route for CDP-diacylglycerol that takes place in the endoplasmic reticulum. This second route may supplement this pathway. All membrane-localized enzymes are coloured dark green in the image. First, dihydroxyacetone phosphate (or glycerone phosphate) from glycolysis is used by the cytosolic enzyme glycerol-3-phosphate dehydrogenase [NAD(+)] to synthesize sn-glycerol 3-phosphate. Second, the mitochondrial outer membrane enzyme glycerol-3-phosphate acyltransferase esterifies an acyl-group to the sn-1 position of sn-glycerol 3-phosphate to form 1-acyl-sn-glycerol 3-phosphate (lysophosphatidic acid or LPA). Third, the enzyme 1-acyl-sn-glycerol-3-phosphate acyltransferase converts LPA into phosphatidic acid (PA or 1,2-diacyl-sn-glycerol 3-phosphate) by esterifying an acyl-group to the sn-2 position of the glycerol backbone. PA is then transferred to the inner mitochondrial membrane to continue cardiolipin synthesis. Fourth, magnesium-dependent phosphatidate cytidylyltransferase catalyzes the conversion of PA into CDP-diacylglycerol. Fifth, CDP-diacylglycerol--glycerol-3-phosphate 3-phosphatidyltransferase synthesizes phosphatidylglycerophosphate (PGP). Sixth, phosphatidylglycerophosphatase and protein-tyrosine phosphatase dephosphorylates PGP to form phosphatidylglycerol (PG). Last, cardiolipin synthase catalyzes the synthesis of cardiolipin by transferring a phosphatidyl group from a second CDP-diacylglycerol to PG. It requires a divalent metal cation cofactor.

Reactions among these elements
1. Dihydroxyacetone phosphate + NADH => Glycerol 3-phosphate + NAD; enzyme: Glycerol-3-phosphate dehydrogenase [NAD(+)], cytoplasmic (GPD1)

Proteins
Glycerol-3-phosphate dehydrogenase [NAD(+)], cytoplasmic (GPD1, P21695); 1-Acyl-sn-glycerol-3-phosphate acyltransferase epsilon (AGPAT5, Q9NUQ2); Phosphatidate cytidylyltransferase 2 (CDS2, O95674); CDP-diacylglycerol--glycerol-3-phosphate 3-phosphatidyltransferase, mitochondrial (PGS1, Q32NB8); Phosphatidylglycerophosphatase and protein-tyrosine phosphatase 1 (PTPMT1, Q8WUK0); Cardiolipin synthase (CRLS1, Q9UJA2); Glycerol-3-phosphate acyltransferase

Genes in the diagram
GPAM

Metabolites
CDP-DG(16:1(9Z)/14:0); Coenzyme A; Cytidine monophosphate; Cytidine triphosphate; Dihydroxyacetone phosphate; Glycerol 3-phosphate; Hydrogen Ion; LysoPA(16:1(9Z)/0:0); NAD; NADH; PA(16:1(9Z)/14:0); PG(16:0/16:0); PGP(16:1(9Z)/14:0); Phosphate; Pyrophosphate; Tetradecanoyl-CoA ; Water

References
PMID 16678169, PMID 21173190, PMID 22409430, PMID 16460752, PMID 24549054, PMID 7772607, PMID 14702039, PMID 17974005